AGORA2 Escherichia coli PA45: Others
Organism: Escherichia coli PA45
4 reactions and 4 genes.

1. Carnityl-CoA dehydratse, EC 4.2.1.149
   L-Carnitinyl-CoA <-> crotonobetainyl-CoA + H2O  (cytosol)
   Genes: BD57_RS24640

2. 2,3-dihydroxybenzoate adenylate synthase, EC 2.7.7.58
   2,3-Dihydroxybenzoate + ATP + H+ -> (2,3-Dihydroxybenzoyl)adenylate + Diphosphate  (cytosol)
   Genes: BD57_RS21790

3. NADPH protein-disulfide oxidoreductase
   NADP+ + Protein dithiol <-> H+ + NADPH + Protein disulfide  (cytosol)
   Genes: BD57_RS00995

4. Peptide-methionine thioredoxin-disulfide S-oxidoreductase
   H2O + Peptide-L-methionine + Oxidized thioredoxin <-> Peptide-L-methionine (R)-S-oxide + Reduced thioredoxin  (cytosol)
   Genes: BD57_RS13665